The Consensus Genome-Scale Metabolic Model of Yeast (hongzhonglu/digital_cell_course): Transport [c, er]
Organism: Saccharomyces cerevisiae S288C
26 reactions and 2 genes.

- 1D-myo-inositol 1-phosphate [endoplasmic reticulum] <=> 1D-myo-inositol 1-phosphate [cytoplasm]. 1D-myo-inositol 1-phosphate transport, no gene assigned.
- ADP [cytoplasm] <=> ADP [endoplasmic reticulum]. ADP transport, no gene assigned.
- ATP [cytoplasm] <=> ATP [endoplasmic reticulum]. ATP transport, no gene assigned.
- carbon dioxide [cytoplasm] <=> carbon dioxide [endoplasmic reticulum]. CO2 transport, no gene assigned.
- coenzyme A [cytoplasm] <=> coenzyme A [endoplasmic reticulum]. coenzyme A transport, no gene assigned.
- dolichyl phosphate [cytoplasm] <=> dolichyl phosphate [endoplasmic reticulum]. dolichol phosphate transport, no gene assigned.
- ergosta-5,7,22,24(28)-tetraen-3beta-ol [cytoplasm] <=> ergosta-5,7,22,24(28)-tetraen-3beta-ol [endoplasmic reticulum]. ergosta-5,6,22,24,(28)-tetraen-3beta-ol transport, no gene assigned.
- ergosterol [endoplasmic reticulum] <=> ergosterol [cytoplasm]. ergosterol transport, no gene assigned.
- H+ [cytoplasm] <=> H+ [endoplasmic reticulum]. H+ diffusion, no gene assigned.
- hexacosanoyl-CoA [cytoplasm] <=> hexacosanoyl-CoA [endoplasmic reticulum]. hexacosanoyl-CoA transport, no gene assigned.
- mannan [cytoplasm] <=> mannan [endoplasmic reticulum]. mannan transport, no gene assigned.
- NADP(+) [cytoplasm] <=> NADP(+) [endoplasmic reticulum]. NADP(+) transport, no gene assigned.
- NADPH [cytoplasm] <=> NADPH [endoplasmic reticulum]. NADPH transport, no gene assigned.
- oxygen [cytoplasm] <=> oxygen [endoplasmic reticulum]. O2 transport, no gene assigned.
- palmitoyl-CoA [cytoplasm] <=> palmitoyl-CoA [endoplasmic reticulum]. palmitoyl-CoA transport, no gene assigned.
- squalene [cytoplasm] <=> squalene [endoplasmic reticulum]. squalene transport, no gene assigned.
- (S)-2,3-epoxysqualene [endoplasmic reticulum] <=> (S)-2,3-epoxysqualene [cytoplasm]. squalene-2,3-epoxide transport, no gene assigned.
- tetracosanoyl-CoA [cytoplasm] <=> tetracosanoyl-CoA [endoplasmic reticulum]. tetracosanoyl-CoA transport, no gene assigned.
- H2O [cytoplasm] <=> H2O [endoplasmic reticulum]. water diffusion, encoded by AQY2 or AQY1.
- long-chain base backbone [endoplasmic reticulum] => long-chain base backbone [cytoplasm]. long-chain base transport, no gene assigned. pseudo-reaction part of the SLIMEr formalism (PR #112); units in mg/gDWh
- long-chain base phosphate backbone [endoplasmic reticulum] => long-chain base phosphate backbone [cytoplasm]. long-chain base phosphate transport, no gene assigned. pseudo-reaction part of the SLIMEr formalism (PR #112); units in mg/gDWh
- acetate [cytoplasm] <=> acetate [endoplasmic reticulum]. acetate transport, no gene assigned. added after Gapfilling (PR #185); rhea:27814; unknown transporter
- H+ [cytoplasm] + O-phosphoethanolamine [cytoplasm] <=> H+ [endoplasmic reticulum] + O-phosphoethanolamine [endoplasmic reticulum]. O-phosphoethanolamine transport, no gene assigned. added after Gapfilling (PR #185); seed:rxn05716; unknown transporter
- UMP [cytoplasm] <=> UMP [endoplasmic reticulum]. UMP transport, no gene assigned. added after Gapfilling (PR #185); rhea:27926; unknown transporter
- glutathione [cytoplasm] <=> glutathione [endoplasmic reticulum]. glutathione transport, no gene assigned. added after Gapfilling (PR #185); seed:rxn08677; unknown transporter
- UDP-D-glucose [cytoplasm] <=> UDP-D-glucose [endoplasmic reticulum]. UDP-D-glucose transport, no gene assigned. added after Gapfilling (PR #185); seed:rxn09353; unknown transporter